Path2Models BMID000000141046: Reactions with no subsystem (part 6 of 7)
Organism: Bordetella petrii (strain ATCC BAA-461 / DSM 12804 / CCUG 43448)
834 reactions and 940 genes.

573. MNXR22265_i
   AMP + an L-cysteine desulfurase + a thiocarboxy-adenylated-[ThiS-Protein] ⇌ an [L-cysteine desulfurase]-S-sulfanyl-L-cysteine + a carboxy-adenylated-[ThiS sulfur-carrier protein]  (intracellular)

574. MNXR24016_i
   a ThiI sulfur-carrier protein + AMP + a thiocarboxy-adenylated-[ThiS-Protein] ⇌ a [ThiI sulfur-carrier protein]-S-sulfanylcysteine + a carboxy-adenylated-[ThiS sulfur-carrier protein]  (intracellular)

575. MNXR49832_i, EC 2.8.1.7
   L-cysteine zwitterion + a [ThiI sulfur-carrier protein]-L-cysteine ⇌ a [ThiI sulfur-carrier protein]-S-sulfanylcysteine + L-alanine zwitterion  (intracellular)
   Genes: MetaCyc_GJBO_2809_MONOMER

576. MNXR62633_i, EC 2.8.1.7
   H(+) + L-cysteine zwitterion + a sulfur acceptor ⇌ L-alanine zwitterion + S-sulfanyl-[acceptor]  (intracellular)
   Genes: MetaCyc_GJBO_2809_MONOMER

577. MNXR49040_i, EC 2.8.1.6
   H(+) + biotin + 2 5'-deoxyadenosine + 2 L-methionine zwitterion + an unsulfurated sulfur acceptor ⇌ dethiobiotin(1-) + 2 S-adenosyl-L-methionine + S-sulfanyl-[acceptor]  (intracellular)
   Genes: MetaCyc_GJBO_3720_MONOMER

578. S-Adenosyl-L-methionine:unsaturated-phospholipid methyltransferase (cyclizing) (MNXR19362_i), EC 2.1.1.79
   H(+) + S-adenosyl-L-homocysteine + a phospholipid cyclopropane fatty acid ⇌ a phospholipid olefinic fatty acid + S-adenosyl-L-methionine  (intracellular)
   Genes: MetaCyc_GJBO_3353_MONOMER

579. MNXR19339_i, EC 2.1.1.100
   S-adenosyl-L-homocysteine + a protein c-terminal s-farnesyl-l-cysteine methyl ester ⇌ S-adenosyl-L-methionine + a protein c-terminal S-farnesyl-L-cysteine  (intracellular)
   Genes: MetaCyc_GJBO_3253_MONOMER

580. MNXR6043_i, EC 2.1.1.107
   S-adenosyl-L-homocysteine + precorrin-2(7-) ⇌ S-adenosyl-L-methionine + precorrin-1(8-)  (intracellular)
   Genes: MetaCyc_GJBO_2093_MONOMER or MetaCyc_GJBO_3697_MONOMER or MetaCyc_GJBO_4109_MONOMER or MetaCyc_GJBO_4127_MONOMER

581. S-adenosyl-L-methionine:uroporphyrinogen-III C-methyltransferase (MNXR5475_i), EC 2.1.1.107
   H(+) + S-adenosyl-L-homocysteine + precorrin-1(8-) ⇌ S-adenosyl-L-methionine + uroporphyrinogen III(8-)  (intracellular)
   Genes: MetaCyc_GJBO_2093_MONOMER or MetaCyc_GJBO_3697_MONOMER or MetaCyc_GJBO_4109_MONOMER or MetaCyc_GJBO_4127_MONOMER

582. MNXR5286_i, EC 2.1.1.107
   H(+) + 2 S-adenosyl-L-homocysteine + precorrin-2(7-) ⇌ 2 S-adenosyl-L-methionine + uroporphyrinogen III(8-)  (intracellular)
   Genes: MetaCyc_GJBO_2093_MONOMER or MetaCyc_GJBO_3697_MONOMER or MetaCyc_GJBO_4109_MONOMER or MetaCyc_GJBO_4127_MONOMER

583. MNXR23725_i, EC 2.1.1.64
   H(+) + S-adenosyl-L-homocysteine + ubiquinol-10 ⇌ S-adenosyl-L-methionine + 3-demethylubiquinol-10  (intracellular)
   Genes: MetaCyc_GJBO_1905_MONOMER

584. MNXR1632_i, EC 2.1.1.64
   H(+) + S-adenosyl-L-homocysteine + ubiquinol-8 ⇌ S-adenosyl-L-methionine + 3-demethylubiquinol-8  (intracellular)
   Genes: MetaCyc_GJBO_1905_MONOMER

585. MNXR23718_i, EC 2.1.1.64
   H(+) + ubiquinol-7 + S-adenosyl-L-homocysteine ⇌ S-adenosyl-L-methionine + 3-demethylubiquinol-7  (intracellular)

586. MNXR35271_i, EC 2.1.1.64
   H(+) + S-adenosyl-L-homocysteine + ubiquinol-9 ⇌ S-adenosyl-L-methionine + 3-demethylubiquinol-9  (intracellular)

587. MNXR13760_i, EC 2.1.1.64
   H(+) + S-adenosyl-L-homocysteine + ubiquinol-6 ⇌ S-adenosyl-L-methionine + 3-demethylubiquinol-6  (intracellular)
   Genes: MetaCyc_GJBO_1905_MONOMER

588. MNXR49698_i, EC 2.1.1.-
   S-adenosyl-L-homocysteine + a methylated methyl acceptor ⇌ S-adenosyl-L-methionine + a demethylated methyl acceptor  (intracellular)

589. L-2,4-Diaminobutanoate:pyruvate aminotransferase (MNXR8237_i), EC 2.6.1.46
   pyruvate + L-2,4-diazaniumylbutyrate ⇌ L-alanine zwitterion + L-aspartate 4-semialdehyde  (intracellular)
   Genes: MetaCyc_GJBO_2007_MONOMER

590. MNXR24017_i, EC 2.7.7.73
   diphosphate(3-) + a carboxy-adenylated-[ThiS sulfur-carrier protein] ⇌ a ThiS sulfur-carrier protein + ATP  (intracellular)

591. MNXR24802_i, EC 2.8.1.10
   2-iminoacetate + 1-deoxy-D-xylulose 5-phosphate(2-) + a thiocarboxy-adenylated-[ThiS-Protein] ⇌ a ThiS sulfur-carrier protein + 2 H2O + (R,Z)- 2-(2-carboxy-4-methylthiazol-5(2H)-ylidene)ethyl phosphate  (intracellular)
   Genes: MetaCyc_GJBO_494_MONOMER

592. MNXR62641_i, EC 2.5.1.3
   2 H(+) + 2-Methyl-4-amino-5-hydroxymethylpyrimidine diphosphate + (R,Z)- 2-(2-carboxy-4-methylthiazol-5(2H)-ylidene)ethyl phosphate ⇌ diphosphate(3-) + CO(2) + thiamine(1+) monophosphate(2-)  (intracellular)
   Genes: MetaCyc_GJBO_561_MONOMER

593. MNXR20389_i, EC 1.4.4.2
   glycine + a [glycine-cleavage complex H protein] N6-lipoyl-L-lysine ⇌ a [glycine-cleavage complex H protein] N6-aminomethyldihydrolipoyl-L-lysine + CO(2)  (intracellular)
   Genes: MetaCyc_GJBO_4137_MONOMER

594. MNXR22886_i, EC 4.1.1.72
   H(+) + 3-methyl-2-oxobutanoate ⇌ CO(2) + isobutyraldehyde  (intracellular)
   Genes: MetaCyc_GJBO_27_MONOMER

595. MNXR24112_i, EC 1.2.4.1
   H(+) + pyruvate + a [pyruvate dehydrogenase E2 protein] N6-lipoyl-L-lysine ⇌ CO(2) + a [pyruvate dehydrogenase E2 protein] N6-S-acetyldihydrolipoyl-L-lysine  (intracellular)
   Genes: MetaCyc_GJBO_1853_MONOMER or MetaCyc_GJBO_3054_MONOMER

596. MNXR62612_i
   Thiamine diphosphate + a [pyruvate dehydrogenase E2 protein] N6-S-acetyldihydrolipoyl-L-lysine ⇌ a [pyruvate dehydrogenase E2 protein] N6-lipoyl-L-lysine + 2-Hydroxyethyl-ThPP  (intracellular)
   Genes: MetaCyc_GJBO_1853_MONOMER or MetaCyc_GJBO_3054_MONOMER

597. 2-Acetolactate pyruvate-lyase (carboxylating) (MNXR56370_i), EC 2.2.1.6
   pyruvate + 2-Hydroxyethyl-ThPP ⇌ H(+) + 2-acetyllactate + Thiamine diphosphate  (intracellular)
   Genes: Bpet0027 or Bpet0406 or Bpet1604 or Bpet1605 or Bpet2341 or Bpet3303 or Bpet3565 or Bpet3586 or Bpet3805

598. MNXR57101_i, EC 2.7.6.2
   H(+) + AMP + Thiamine diphosphate ⇌ ATP + thiamine(1+)  (intracellular)

599. MNXR5047_i, EC 3.1.3.2
   H2O + thiamine(1+) monophosphate(2-) ⇌ thiamine(1+) + phosphate  (intracellular)
   Genes: MetaCyc_GJBO_2576_MONOMER

600. MNXR62060_i, EC 1.14.11.16
   CO(2) + succinate(2-) + peptide-3-hydroxy-L-aspartate ⇌ a [protein]-L-aspartate + 2-oxoglutarate + dioxygen  (intracellular)
   Genes: MetaCyc_GJBO_3158_MONOMER

601. L-phenylalanine,tetrahydrobiopterin:oxygen oxidoreductase(4-hydroxylating) (MNXR4244_i), EC 1.14.16.1
   5,6,7,8-tetrahydrobiopterin + dioxygen + L-phenylalanine ⇌ 4a-hydroxytetrahydrobiopterin + L-tyrosine zwitterion  (intracellular)

602. R07465 (MNXR17319_i)
   2-iminoacetate + C15815 + L-tyrosine zwitterion ⇌ 4-methyl-5-(2-phosphonatooxyethyl)thiazole(2-)  (intracellular)
   Genes: Bpet0491

603. R07464 (MNXR17318_i)
   4-methyl-5-(2-phosphonatooxyethyl)thiazole(2-) ⇌ C15815 + 1-deoxy-D-xylulose 5-phosphate(2-) + L-tyrosine zwitterion  (intracellular)
   Genes: Bpet0491

604. MNXR37809_i, EC 1.13.11.11, 1.13.11.52
   2 H(+) + dioxygen + L-tryptophan zwitterion ⇌ N-formylkynurenine  (intracellular)
   Genes: MetaCyc_GJBO_3193_MONOMER

605. MNXR19333_i, EC 1.13.12.16
   nitroethane + dioxygen ⇌ nitrite + acetaldehyde + MNXM9214_i  (intracellular)
   Genes: MetaCyc_GJBO_380_MONOMER or MetaCyc_GJBO_1230_MONOMER or MetaCyc_GJBO_3477_MONOMER or MetaCyc_GJBO_3888_MONOMER

606. MNXR62049_i, EC 1.9.6.1
   nitrite + ferricytochrome ⇌ nitrate + ferrocytochrome  (intracellular)
   Genes: MetaCyc_GJBO_4141_MONOMER

607. MNXR22261_i, EC 1.4.3.19
   H(+) + 2-iminoacetate + hydrogen peroxide ⇌ glycine + dioxygen  (intracellular)

608. MNXR36124_i, EC 3.4.11.2
   S-alkyl-L-cysteine + glycine ⇌ a [Cys-Gly]-S-conjugate + H2O  (intracellular)
   Genes: MetaCyc_GJBO_2775_MONOMER

609. MNXR63160_i, EC 3.4.11.2
   H2O + 4-hydroxy-2-nonenal-[Cys-Gly] conjugate ⇌ glycine + 4-hydroxy-2-nonenal-[L-Cys] conjugate  (intracellular)

610. MNXR62608_i, EC 4.1.1.32
   CO(2) + phosphoenolpyruvate + IDP ⇌ ITP(3-) + oxaloacetate  (intracellular)
   Genes: MetaCyc_GJBO_2950_MONOMER

611. citrate oxaloacetate-lyase (forming acetate from the pro-S carboxymethyl group of citrate) (MNXR1171_i), EC 4.1.3.6
   citrate ⇌ acetate + oxaloacetate  (intracellular)
   Genes: Bpet0820 or Bpet0855 or Bpet2342 or Bpet4450 or Bpet1284 or Bpet1825 or Bpet2878 or Bpet3784 or MetaCyc_GJBO_831_MONOMER or MetaCyc_GJBO_866_MONOMER or MetaCyc_GJBO_4518_MONOMER or MetaCyc_GJBO_2370_MONOMER

612. O3-acetyl-L-serine:thiosulfate 2-amino-2-carboxyethyltransferase (reducing, L-cysteine-forming) (MNXR15807_i), EC 2.5.1.47, 2.5.1.49, 4.2.99.8
   H(+) + thioredoxin + trioxidosulfanidosulfate(1-) + O-acetyl-L-serine zwitterion ⇌ thioredoxin disulfide + acetate + L-cysteine zwitterion + HSO(3)(-)  (intracellular)
   Genes: Bpet1897 or Bpet2705

613. MNXR20229_i, EC 2.8.3.10
   citrate + a [citrate-lyase] (acetyl form) ⇌ a [citrate-lyase] (citryl form) + acetate  (intracellular)
   Genes: MetaCyc_GJBO_831_MONOMER or MetaCyc_GJBO_866_MONOMER or MetaCyc_GJBO_4518_MONOMER or MetaCyc_GJBO_2370_MONOMER

614. MNXR20228_i, EC 4.1.3.34
   oxaloacetate + a [citrate-lyase] (acetyl form) ⇌ a [citrate-lyase] (citryl form)  (intracellular)
   Genes: MetaCyc_GJBO_831_MONOMER or MetaCyc_GJBO_866_MONOMER or MetaCyc_GJBO_4518_MONOMER or MetaCyc_GJBO_2370_MONOMER

615. MNXR20224_i, EC 6.2.1.22
   acetate + ATP + a [citrate-lyase] (thiol form) ⇌ diphosphate(3-) + AMP + a [citrate-lyase] (acetyl form)  (intracellular)

616. MNXR19391_i, EC 2.3.1.49
   S-acetylphosphopantotheine(2-) + a [citrate-lyase] (thiol form) ⇌ D-pantetheine 4'-phosphate + a [citrate-lyase] (acetyl form)  (intracellular)

617. MNXR20227_i, EC 3.1.2.16
   6 H2O + a [citrate-lyase] (acetyl form) ⇌ 6 acetate + a [citrate-lyase] (thiol form)  (intracellular)

618. O3-Acetyl-L-serine acetate-lyase (adding hydrogen sulfide) (MNXR15376_i), EC 2.5.1.47
   2 H(+) + acetate + L-selenocysteine zwitterion ⇌ H(+) + O-acetyl-L-serine zwitterion + hydrogen selenide  (intracellular)
   Genes: MetaCyc_GJBO_1921_MONOMER

619. MNXR2041_i, EC 6.2.1.2, 6.2.1.3
   diphosphate(3-) + AMP + octanoyl-CoA(4-) ⇌ CoA + ATP + octanoate  (intracellular)
   Genes: MetaCyc_GJBO_50_MONOMER or MetaCyc_GJBO_1298_MONOMER or MetaCyc_GJBO_3483_MONOMER or MetaCyc_GJBO_3628_MONOMER or MetaCyc_GJBO_3737_MONOMER or MetaCyc_GJBO_4436_MONOMER or MetaCyc_GJBO_4814_MONOMER

620. RXN66-480
   phytenate: C20H37O2 + ATP + CoA ⇌ phytenoyl-CoA: C41H68N7O17P3S + AMP + diphosphate(3-)  (intracellular)
   Genes: MetaCyc_GJBO_50_MONOMER or MetaCyc_GJBO_1298_MONOMER or MetaCyc_GJBO_3483_MONOMER or MetaCyc_GJBO_3628_MONOMER or MetaCyc_GJBO_3737_MONOMER or MetaCyc_GJBO_4436_MONOMER or MetaCyc_GJBO_4814_MONOMER or MetaCyc_GJBO_725_MONOMER or MetaCyc_GJBO_805_MONOMER or MetaCyc_GJBO_879_MONOMER or MetaCyc_GJBO_897_MONOMER or MetaCyc_GJBO_3463_MONOMER

621. RXN66-484
   pristanate + CoA + ATP ⇌ pristanoyl-CoA + diphosphate(3-) + AMP  (intracellular)
   Genes: MetaCyc_GJBO_50_MONOMER or MetaCyc_GJBO_1298_MONOMER or MetaCyc_GJBO_3483_MONOMER or MetaCyc_GJBO_3628_MONOMER or MetaCyc_GJBO_3737_MONOMER or MetaCyc_GJBO_4436_MONOMER or MetaCyc_GJBO_4814_MONOMER

622. CTP:N-acylneuraminate cytidylyltransferase (MNXR57146_i), EC 2.7.7.43
   diphosphate(3-) + CMP-N-acyl-beta-neuraminate ⇌ N-acylneuraminate + CTP(3-)  (intracellular)
   Genes: MetaCyc_GJBO_2332_MONOMER

623. MNXR63849_i, EC 2.7.7.43
   H(+) + diphosphate(3-) + CMP-N-acetyl-beta-neuraminate ⇌ CTP(3-) + N-acetylneuraminate  (intracellular)
   Genes: MetaCyc_GJBO_2332_MONOMER

624. MNXR62044_i, EC 2.5.1.56
   H2O + N-acetyl-alpha-D-mannosamine + phosphoenolpyruvate ⇌ phosphate + N-acetylneuraminate  (intracellular)
   Genes: MetaCyc_GJBO_2335_MONOMER

625. MNXR24844_i, EC 2.7.7.72
   ATP + a tRNA precursor + 2 CTP(3-) ⇌ 3 diphosphate(3-) + a tRNA containing a 3' CCA end  (intracellular)
   Genes: MetaCyc_GJBO_4825_MONOMER

626. MNXR63945_i, EC 3.1.7.2
   H(+) + diphosphate(3-) + GTP ⇌ H(+) + guanosine 3'-diphosphate 5'-triphosphate + H2O  (intracellular)
   Genes: MetaCyc_GJBO_2274_MONOMER

627. MNXR62071_i, EC 2.7.7.19
   ATP + messenger RNA ⇌ diphosphate(3-) + messenger RNA  (intracellular)
   Genes: MetaCyc_GJBO_833_MONOMER

628. MNXR20434_i, EC 2.7.7.42
   ATP + a glutamine synthase ⇌ diphosphate(3-) + adenylyl-glutamine synthase  (intracellular)
   Genes: MetaCyc_GJBO_4762_MONOMER or MetaCyc_GJBO_1992_MONOMER

629. MNXR14612_i, EC 2.7.7.48, 2.7.7.6
   diphosphate(3-) + RNA ⇌ RNA + ribonucleoside triphosphate  (intracellular)
   Genes: MetaCyc_GJBO_2275_MONOMER or MetaCyc_GJBO_4995_MONOMER or MetaCyc_GJBO_5035_MONOMER or MetaCyc_GJBO_5036_MONOMER

630. MNXR17217_i, EC 2.7.7.56, 2.7.7.8
   RNA + ribonucleoside diphosphate ⇌ RNA + phosphate  (intracellular)
   Genes: MetaCyc_GJBO_1631_MONOMER or MetaCyc_GJBO_2296_MONOMER

631. MNXR61660_i, EC 3.1.27.1, 3.1.27.5
   RNA + H2O ⇌ a 3' phosphooligonucleotide + nucleoside 3'-phosphate  (intracellular)
   Genes: MetaCyc_GJBO_3077_MONOMER or MetaCyc_GJBO_3147_MONOMER

632. ATP:nucleoside-diphosphate phosphotransferase (MNXR8314_i), EC 2.7.4.6
   H(+) + ATP + ribonucleoside diphosphate ⇌ ribonucleoside triphosphate + ADP  (intracellular)
   Genes: MetaCyc_GJBO_2041_MONOMER

633. 2'-Deoxyribonucleoside triphosphate:oxydized-thioredoxin 2'-oxidoreductase (MNXR7456_i), EC 1.17.4.2
   thioredoxin + ribonucleoside triphosphate ⇌ thioredoxin disulfide + H2O + 2'-deoxyribonucleoside triphosphate  (intracellular)
   Genes: MetaCyc_GJBO_3123_MONOMER

634. MNXR63936_i, EC 1.-.-.-
   thioredoxin + biotinate sulfoxide ⇌ thioredoxin disulfide + H2O + biotin  (intracellular)
   Genes: MetaCyc_GJBO_4228_MONOMER

635. MNXR20176_i, EC 6.3.4.15
   a biotinylated [BCCP monomer] + diphosphate(3-) + AMP ⇌ a [biotin-carboxyl-carrier protein monomer] + ATP + biotin  (intracellular)
   Genes: MetaCyc_GJBO_4880_MONOMER

636. MNXR63596_i, EC 1.8.4.11
   thioredoxin + a protein-L-methionine-(S)-S-oxide ⇌ thioredoxin disulfide + H2O + L-methionine zwitterion  (intracellular)
   Genes: MetaCyc_GJBO_1734_MONOMER or MetaCyc_GJBO_1899_MONOMER or MetaCyc_GJBO_1900_MONOMER or MetaCyc_GJBO_2497_MONOMER

637. MNXR64198_i
   thioredoxin ⇌ thioredoxin disulfide + 2 e(-)  (intracellular)

638. AMP,sulfite:thioredoxin-disulfide oxidoreductase(adenosine-5'-phosphosulfate-forming) (MNXR748_i), EC 1.8.4.10
   H(+) + AMP + thioredoxin disulfide + HSO(3)(-) ⇌ thioredoxin + adenosine 5'-phosphosulfate  (intracellular)
   Genes: MetaCyc_GJBO_1932_MONOMER

639. 2'-Deoxyribonucleoside diphosphate:oxidized-thioredoxin 2'-oxidoreductase (MNXR7457_i), EC 1.17.4.1
   thioredoxin + ribonucleoside diphosphate ⇌ thioredoxin disulfide + H2O + 2'-deoxyribonucleoside diphosphate  (intracellular)
   Genes: MetaCyc_GJBO_585_MONOMER or MetaCyc_GJBO_586_MONOMER

640. geranylgeranyl-diphosphate:geranylgeranyl-diphosphate geranylgeranyltransferase (MNXR60567_i), EC 2.5.1.-, 2.5.1.99
   2 Geranylgeranyl diphosphate ⇌ 2 diphosphate(3-) + all-trans-phytoene  (intracellular)
   Genes: MetaCyc_GJBO_3205_MONOMER or MetaCyc_GJBO_3206_MONOMER

641. MNXR62927_i, EC 2.5.1.32
   2 trans,trans,cis-Geranylgeranyl diphosphate ⇌ 2 diphosphate(3-) + 15-cis-phytoene  (intracellular)
   Genes: MetaCyc_GJBO_3205_MONOMER or MetaCyc_GJBO_3206_MONOMER

642. MNXR20824_i, EC 3.5.4.n2
   H2O + GTP ⇌ H(+) + diphosphate(3-) + 7,8-dihydro-D-neopterin 2',3'-cyclic phosphate(1-) + formate  (intracellular)
   Genes: MetaCyc_GJBO_3094_MONOMER

643. MNXR22864_i
   H2O + formyl-isoglutamine ⇌ formate + L-isoglutamine  (intracellular)

644. glycinamide ribonucleotide transformylase (MNXR2552_i), EC 2.1.2.-
   H(+) + N(2)-formyl-N(1)-(5-phospho-D-ribosyl)glycinamide(2-) + ADP + phosphate ⇌ ATP + formate + N(1)-(5-phospho-D-ribosyl)glycinamide(1-)  (intracellular)
   Genes: MetaCyc_GJBO_457_MONOMER

645. GTP 7,8-8,9-dihydrolase (MNXR2834_i), EC 3.5.4.16
   H2O + GTP ⇌ H(+) + formate + 7,8-dihydroneopterin 3'-triphosphate(4-)  (intracellular)
   Genes: MetaCyc_GJBO_3094_MONOMER

646. MNXR62640_i, EC 2.5.1.3
   2 H(+) + 2-Methyl-4-amino-5-hydroxymethylpyrimidine diphosphate + 2-(2-carboxy-4-methylthiazol-5-yl)ethyl phosphate ⇌ diphosphate(3-) + CO(2) + thiamine(1+) monophosphate(2-)  (intracellular)
   Genes: MetaCyc_GJBO_561_MONOMER

647. MNXR21031_i
   (5-hydroxyindol-3-yl)acetaldehyde + L-cysteine zwitterion ⇌ 5-hydroxyindole thiazolidine carboxylate + H2O  (intracellular)

648. MNXR23192_i
   H(+) + HSO(3)(-) ⇌ HSO(3)(-)  (intracellular)

649. MNXR24137_i, EC 3.2.2.27
   uracil + an AP(apurinic or apyrimidinic) site created by glycosylic bond cleavage ⇌ a DNA with uracil  (intracellular)
   Genes: MetaCyc_GJBO_4822_MONOMER

650. MNXR62269_i, EC 2.7.8.-
   UDP-N-acetylmuramoyl-L-alanyl-D-glutamyl-6-carboxy-L-lysyl-D-alanyl-D-alanine + trans,octacis-decaprenyl phosphate ⇌ N-acetylmuramoyl-pentapeptide-diphospho-decaprenol + UMP(2-)  (intracellular)
   Genes: MetaCyc_GJBO_703_MONOMER

651. MNXR62270_i, EC 2.4.1.227
   H(+) + N-acetylglucosamine--N-acetylmuramyl-(pentapeptide) pyrophosphoryl-decaprenol + UDP ⇌ N-acetylmuramoyl-pentapeptide-diphospho-decaprenol + UDP-N-acetyl-alpha-D-glucosamine(2-)  (intracellular)
   Genes: MetaCyc_GJBO_706_MONOMER or MetaCyc_GJBO_2333_MONOMER

652. MNXR62354_i, EC 2.4.1.227
   H(+) + N-acetylmuramoyl-L-alanyl-D-glutamyl-L-lysyl-D-alanine-diphosphoundecaprenyl-N-acetylglucosamine + UDP ⇌ N-acetylmuramoyl-L-alanyl-γ-D-glutamyl-L-lysyl- D-alanyl-diphosphoundecaprenol + UDP-N-acetyl-alpha-D-glucosamine(2-)  (intracellular)
   Genes: MetaCyc_GJBO_706_MONOMER or MetaCyc_GJBO_2333_MONOMER

653. MNXR37391_i, EC 2.7.8.13
   ditrans,octacis-undecaprenyl phosphate + UDP-N-acetylmuramoyl-L-alanyl-γ-D-glutamyl-L-lysyl-D-alanine ⇌ N-acetylmuramoyl-L-alanyl-γ-D-glutamyl-L-lysyl- D-alanyl-diphosphoundecaprenol + UMP(2-)  (intracellular)
   Genes: MetaCyc_GJBO_703_MONOMER

654. MNXR36198_i, EC 2.7.8.13
   UDP-N-acetylmuramoyl-L-alanyl-gamma-D-glutamyl-L-lysyl-D-alanyl-D-alanine(3-) + ditrans,octacis-undecaprenyl phosphate ⇌ undecaprenyldiphosphonato-N-acetylmuramoyl-L-alanyl-D-gamma-glutamyl-L-lysyl-D-alanyl-D-alanine + UMP(2-)  (intracellular)
   Genes: MetaCyc_GJBO_703_MONOMER

655. MNXR23091_i, EC 1.2.1.-
   2 H2O + L-1-piperideine-6-carboxylate + NAD(+) ⇌ H(+) + NADH(2-) + L-2-aminoadipate  (intracellular)
   Genes: MetaCyc_GJBO_3548_MONOMER

656. R05391 (MNXR16061_i), EC 5.5.1.7
   3-chloro-cis,cis-muconate(2-) ⇌ 4-carboxylatomethylenebut-2-en-4-olide + Cl(-)  (intracellular)
   Genes: MetaCyc_GJBO_3791_MONOMER or MetaCyc_GJBO_3806_MONOMER

657. MNXR64187_i, EC 6.2.1.5
   ADP + phosphate + succinyl-CoA ⇌ CoA + succinate(2-) + ATP  (intracellular)
   Genes: MetaCyc_GJBO_2087_MONOMER or MetaCyc_GJBO_2088_MONOMER

658. MNXR62024_i, EC 1.3.8.-
   H(+) + isobutyryl-CoA + FAD ⇌ H(+) + FADH2 + methylacrylyl-CoA  (intracellular)
   Genes: MetaCyc_GJBO_2538_MONOMER

659. MNXR62029_i, EC 4.2.1.17
   H2O + methylacrylyl-CoA ⇌ 3-hydroxy-2-methylpropanoyl-CoA(4-)  (intracellular)
   Genes: MetaCyc_GJBO_30_MONOMER or MetaCyc_GJBO_270_MONOMER or MetaCyc_GJBO_364_MONOMER or MetaCyc_GJBO_376_MONOMER or MetaCyc_GJBO_554_MONOMER or MetaCyc_GJBO_1172_MONOMER or MetaCyc_GJBO_1173_MONOMER or MetaCyc_GJBO_1226_MONOMER or MetaCyc_GJBO_1245_MONOMER or MetaCyc_GJBO_3326_MONOMER or MetaCyc_GJBO_3480_MONOMER or MetaCyc_GJBO_3734_MONOMER or MetaCyc_GJBO_4223_MONOMER or MetaCyc_GJBO_335_MONOMER or MetaCyc_GJBO_472_MONOMER or MetaCyc_GJBO_794_MONOMER or MetaCyc_GJBO_828_MONOMER or MetaCyc_GJBO_1131_MONOMER or MetaCyc_GJBO_1145_MONOMER or MetaCyc_GJBO_1185_MONOMER or MetaCyc_GJBO_1236_MONOMER or MetaCyc_GJBO_1254_MONOMER or MetaCyc_GJBO_1261_MONOMER or MetaCyc_GJBO_1957_MONOMER or MetaCyc_GJBO_2537_MONOMER or MetaCyc_GJBO_2591_MONOMER or MetaCyc_GJBO_3329_MONOMER or MetaCyc_GJBO_3956_MONOMER or MetaCyc_GJBO_4422_MONOMER or MetaCyc_GJBO_4790_MONOMER

660. 3-Hydroxy-2-methylpropanoyl-CoA hydrolase (MNXR5724_i), EC 3.1.2.4
   H(+) + CoA + 3-hydroxy-2-isobutyrate ⇌ 3-hydroxy-2-methylpropanoyl-CoA(4-) + H2O  (intracellular)
   Genes: MetaCyc_GJBO_2537_MONOMER

661. MNXR22800_i
   2 a biotinylated [BCCP monomer] ⇌ a biotinylated [BCCP dimer]  (intracellular)

662. MNXR61623_i, EC 2.8.3.9
   acetoacetate + butanoyl-CoA ⇌ butyrate + acetoacetyl-CoA  (intracellular)

663. MNXR20332_i, EC 5.3.3.8
   a cis-3-enoyl-CoA ⇌ a trans-2-enoyl-CoA  (intracellular)
   Genes: MetaCyc_GJBO_2997_MONOMER

664. MNXR61873_i, EC 3.1.1.29
   H2O + N-substituted aminoacyl-tRNA ⇌ an N-substituted amino acid + polynucleotide  (intracellular)
   Genes: MetaCyc_GJBO_4062_MONOMER

665. MNXR63853_i
   polynucleotide ⇌ tRNA containing 5,6-dihydrouridine  (intracellular)
   Genes: MetaCyc_GJBO_3079_MONOMER

666. MNXR61880_i, EC 2.3.2.8
   protein polypeptide chain + Arg-tRNA(Arg) ⇌ tRNA(Arg) + a [protein]-L-arginine  (intracellular)
   Genes: MetaCyc_GJBO_943_MONOMER

667. MNXR444_i, EC 4.2.1.3
   H2O + cis-aconitate(3-) ⇌ D-threo-isocitrate(3-)  (intracellular)
   Genes: MetaCyc_GJBO_1838_MONOMER or MetaCyc_GJBO_3400_MONOMER or MetaCyc_GJBO_3411_MONOMER

668. RXN-14047
   citrate ⇌ D-threo-isocitrate(3-)  (intracellular)
   Genes: MetaCyc_GJBO_1838_MONOMER or MetaCyc_GJBO_3400_MONOMER or MetaCyc_GJBO_3411_MONOMER

669. MNXR22557_i
   pyruvate + hydroxylamine ⇌ H2O + pyruvate oxime  (intracellular)

670. MNXR61613_i, EC 2.7.3.9
   pyruvate + 3'-phospho-L-histidine ⇌ a [protein]-L-histidine + phosphoenolpyruvate  (intracellular)
   Genes: MetaCyc_GJBO_2862_MONOMER

671. MNXR62005_i, EC 2.7.1.69
   3'-phospho-L-histidine + alpha-lactose ⇌ lactose 6-phosphate + a [protein]-L-histidine  (intracellular)
   Genes: MetaCyc_GJBO_450_MONOMER or MetaCyc_GJBO_2864_MONOMER

672. MNXR61950_i, EC 2.7.1.69
   H2O + a [protein]-L-histidine + D-fructofuranose 1-phosphate(2-) ⇌ keto-D-fructose + 3'-phospho-L-histidine  (intracellular)
   Genes: MetaCyc_GJBO_450_MONOMER or MetaCyc_GJBO_2864_MONOMER

673. MNXR61610_i, EC 2.7.1.69
   sucrose + 3'-phospho-L-histidine ⇌ a [protein]-L-histidine + sugar phosphate  (intracellular)
   Genes: MetaCyc_GJBO_450_MONOMER or MetaCyc_GJBO_2864_MONOMER

674. MNXR22505_i, EC 4.3.2.1
   L-canavanine + fumarate(2-) ⇌ canavaninosuccinate  (intracellular)
   Genes: MetaCyc_GJBO_3939_MONOMER or MetaCyc_GJBO_2904_MONOMER

675. MNXR21002_i, EC 3.1.1.1
   H(+) + methanol + indole-3-acetate ⇌ methyl indole-3-acetate + H2O  (intracellular)
   Genes: MetaCyc_GJBO_593_MONOMER

676. MNXR62209_i, EC 3.1.1.1
   H2O + methyl (-)-jasmonate ⇌ H(+) + methanol + jasmonate  (intracellular)
   Genes: MetaCyc_GJBO_593_MONOMER

677. MNXR24752_i, EC 3.1.1.1
   H(+) + methanol + salicylate ⇌ methyl salicylate + H2O  (intracellular)
   Genes: MetaCyc_GJBO_593_MONOMER

678. MNXR62026_i, EC 2.1.2.9
   (6S)-5,6,7,8-tetrahydrofolate + N-formylmethionyl-tRNA(fMet) ⇌ 10-formyltetrahydrofolate(2-) + L-methionyl-tRNA(fMet)  (intracellular)
   Genes: MetaCyc_GJBO_4797_MONOMER

679. MNXR57496_i, EC 1.11.1.11
   H(+) + ascorbate + L-dehydroascorbate ⇌ 2 Ascorbate radical  (intracellular)

680. MNXR56782_i, EC 1.11.1.11
   2 H2O + 2 Ascorbate radical ⇌ 2 H(+) + 2 ascorbate + hydrogen peroxide  (intracellular)

681. MNXR22154_i, EC 1.11.1.11
   H(+) + 2 ascorbate + hydrogen peroxide ⇌ ascorbate + 2 H2O + L-dehydroascorbate  (intracellular)

682. citrate hydroxymutase (MNXR30608_i), EC 4.2.1.3
   isocitrate(3-) ⇌ citrate  (intracellular)
   Genes: Bpet1814 or Bpet3354 or Bpet3365

683. 3-isopropylmalate dehydratase (MNXR6217_i), EC 4.2.1.33
   (2S)-2-isopropylmalate(2-) ⇌ (2R,3S)-3-isopropylmalate(2-)  (intracellular)
   Genes: Bpet1665 or Bpet3037 or Bpet4774 or Bpet1666 or Bpet3036 or Bpet4773 or MetaCyc_GJBO_1689_MONOMER or MetaCyc_GJBO_3071_MONOMER or MetaCyc_GJBO_3072_MONOMER or MetaCyc_GJBO_4845_MONOMER

684. MNXR24228_i, EC 3.5.1.28
   GlcNAc-1,6-anhMurNAc-L-Ala-γ-D-Glu-DAP-D-Ala + H2O ⇌ N-acetyl-β-D-glucosamine(anhydrous)-N-acetylmuramate + L-alanyl-gamma-D-glutamyl-meso-diaminopimelate-D-alanine  (intracellular)
   Genes: MetaCyc_GJBO_4394_MONOMER or MetaCyc_GJBO_1771_MONOMER

685. MNXR63890_i, EC 3.2.1.52
   N-acetyl-beta-D-glucosamine + 1,6-anhydro-N-acetyl-beta-muramate ⇌ N-acetyl-β-D-glucosamine(anhydrous)-N-acetylmuramate + H2O  (intracellular)
   Genes: MetaCyc_GJBO_3299_MONOMER

686. MNXR26737_i, EC 3.4.17.13
   H2O + L-alanyl-gamma-D-glutamyl-meso-diaminopimelate-D-alanine ⇌ L-alanyl-gamma-D-glutamyl-meso-diaminopimelate + D-alanine zwitterion  (intracellular)
   Genes: MetaCyc_GJBO_2592_MONOMER

687. MNXR19855_i, EC 3.4.17.13
   D-alanine zwitterion + N-Acetyl-D-glucosaminyl-N-acetylmuramoyl-L-Ala-D-glutamyl-6-carboxy-L-lysine ⇌ N-Acetyl-D-glucosaminyl-N-acetylmuramoyl-L-Ala-D-glutamyl-6-carboxy-L-lysyl-D-alanine + H2O  (intracellular)
   Genes: MetaCyc_GJBO_2592_MONOMER

688. MNXR21182_i
   4 H2O + 2 a peptidoglycan dimer (mycobacteria) ⇌ H(+) + a peptidoglycan with D,D cross-links (mycobacteria) + 4 D-alanine zwitterion + ω, mono-trans,octa-cis-decaprenyl diphosphate  (intracellular)

689. MNXR21372_i, EC 2.4.1.-
   H(+) + ω, mono-trans,octa-cis-decaprenyl diphosphate + a peptidoglycan dimer (mycobacteria) ⇌ 2 N-acetylglucosamine--N-acetylmuramyl-(pentapeptide) pyrophosphoryl-decaprenol  (intracellular)

690. MNXR21181_i
   4 H2O + 2 a peptidoglycan dimer (mycobacteria) ⇌ H(+) + a peptidoglycan with L,D cross-links (mycobacteria) + 4 D-alanine zwitterion + ω, mono-trans,octa-cis-decaprenyl diphosphate  (intracellular)

691. UDP-N-acetylmuramoyl-L-alanyl-D-glutamyl-6-carboxy-L-lysyl-D-alanyl-D-alanine carboxypeptidase (MNXR60968_i), EC 3.4.17.8
   D-alanine zwitterion + UDP-N-acetylmuramoyl-L-alanyl-D-glutamyl-meso-2,6-diaminoheptanedioate-D-alanine(4-) ⇌ UDP-N-acetylmuramoyl-L-alanyl-D-glutamyl-6-carboxy-L-lysyl-D-alanyl-D-alanine + H2O  (intracellular)
   Genes: MetaCyc_GJBO_3611_MONOMER

692. MNXR35070_i, EC 3.4.17.14
   D-alanine zwitterion + UDP-N-acetylmuramoyl-L-alanyl-γ-D-glutamyl-L-lysyl-D-alanine ⇌ UDP-N-acetylmuramoyl-L-alanyl-gamma-D-glutamyl-L-lysyl-D-alanyl-D-alanine(3-) + H2O  (intracellular)
   Genes: MetaCyc_GJBO_3611_MONOMER

693. MNXR62278_i, EC 3.4.16.4
   H(+) + a peptidoglycan with D,D cross-link (S. aureus) + 4 D-alanine zwitterion + Undecaprenyl diphosphate ⇌ 2 a peptidoglycan dimer (S. aureus) + 3 H2O  (intracellular)
   Genes: MetaCyc_GJBO_3611_MONOMER or MetaCyc_GJBO_3362_MONOMER or MetaCyc_GJBO_3699_MONOMER or MetaCyc_GJBO_4878_MONOMER

694. MNXR62347_i, EC 2.4.1.129
   H(+) + a peptidoglycan dimer (S. aureus) + Undecaprenyl diphosphate ⇌ 2 undecaprenyldiphospho-N-acetyl-(N-acetylglucosaminyl)muramoyl-L-alanyl-D-isoglutaminyl-(glycyl)5-L-lysyl-D-alanyl-D-alanine  (intracellular)
   Genes: MetaCyc_GJBO_701_MONOMER

695. MNXR19851_i, EC 3.4.16.4
   D-alanine zwitterion + a N-acetylglucosamine--N-acetylmuramyl-(tetrapeptide) pyrophosphoryl-undecaprenol ⇌ a lipid II + H2O  (intracellular)
   Genes: MetaCyc_GJBO_3611_MONOMER or MetaCyc_GJBO_3362_MONOMER or MetaCyc_GJBO_3699_MONOMER or MetaCyc_GJBO_4878_MONOMER

696. MNXR62358_i, EC 3.4.16.4
   H(+) + a peptidoglycan with D,D cross-link (E. faecium) + 4 D-alanine zwitterion + Undecaprenyl diphosphate ⇌ 2 a peptidoglycan dimer (E. faeciums) + 3 H2O  (intracellular)
   Genes: MetaCyc_GJBO_3611_MONOMER or MetaCyc_GJBO_3362_MONOMER or MetaCyc_GJBO_3699_MONOMER or MetaCyc_GJBO_4878_MONOMER

697. MNXR62357_i, EC 2.4.1.129
   H(+) + a peptidoglycan dimer (E. faeciums) + Undecaprenyl diphosphate ⇌ 2 N-acetylmuramoyl-L-alanyl-D-isoglutaminyl-N-(β-D-asparaginyl)-L-lysyl-D-alanyl-D-alanine-diphosphoundecaprenyl-N-acetylglucosamine  (intracellular)
   Genes: MetaCyc_GJBO_701_MONOMER

698. MNXR62348_i, EC 3.4.16.4
   a peptidoglycan dimer (meso-diaminopimelate containing) + 2 H2O ⇌ a peptidoglycan with D,D cross-links (meso-diaminopimelate containing) + 2 D-alanine zwitterion + Undecaprenyl diphosphate  (intracellular)
   Genes: MetaCyc_GJBO_3611_MONOMER or MetaCyc_GJBO_3362_MONOMER or MetaCyc_GJBO_3699_MONOMER or MetaCyc_GJBO_4878_MONOMER

699. MNXR61525_i, EC 2.4.1.129
   undecaprenyldiphosphonato-N-acetyl-(N-acetylglucosaminyl)muramoyl-L-alanyl-gamma-D-glutamyl-L-lysyl-D-alanyl-D-alanine + peptidoglycan ⇌ peptidoglycan + Undecaprenyl diphosphate  (intracellular)
   Genes: MetaCyc_GJBO_701_MONOMER